Reactions with no subsystem in Helicobacter pylori (strain P12) (part 2 of 3)
Subsystem of Path2Models BMID000000142024, a genome-scale metabolic model of Helicobacter pylori (strain P12). It holds 419 reactions and 212 genes.

140. MNXR20967_i, EC 1.3.1.10
   H(+) + a trans-Δ3-cis-Δ7-tetradecenoyl-[acp] + NADPH ⇌ a cis-Δ7-tetradecenoyl-[acp] + NADP(+)  (intracellular)

141. MNXR20971_i, EC 1.3.1.10
   H(+) + a trans-Δ3-cis-Δ9-hexadecenoyl-[acp] + NADPH ⇌ NADP(+) + a palmitoleoyl-[acp]  (intracellular)

142. MNXR37888_i, EC 3.1.2.14
   H2O + a palmitoleoyl-[acp] ⇌ H(+) + holo-[acyl-carrier protein] + palmitoleate  (intracellular)

143. RXN3O-1803
   a palmitoyl-[acp] + a malonyl-[acp] ⇌ a 3-oxo-stearoyl-[acp] + CO(2) + holo-[acyl-carrier protein]  (intracellular)

144. MNXR23932_i, EC 1.1.1.100
   H(+) + a 3-oxo-stearoyl-[acp] + NADPH ⇌ a (R)-3-hydroxystearoyl-[acp] + NADP(+)  (intracellular)
   Genes: MetaCyc_GJ8D_581_MONOMER

145. MNXR23894_i
   H(+) + a cis-vaccen-2-enoyl-[acp] + NADPH ⇌ a cis-vaccenoyl-[acp] + NADP(+)  (intracellular)

146. MNXR37890_i, EC 3.1.2.14
   H(+) + cis-vaccenate + holo-[acyl-carrier protein] ⇌ a cis-vaccenoyl-[acp] + H2O  (intracellular)

147. MNXR9994_i, EC 1.1.1.201
   H(+) + 3alpha,12alpha-dihydroxy-7-oxo-5beta-cholanate + NADPH ⇌ 7-epicholate + NADP(+)  (intracellular)

148. 12beta-hydroxysteroid:NADP+ 12-oxidoreductase, EC 1.1.1.238
   H(+) + 3alpha,7alpha-dihydroxy-12-oxo-5beta-cholanate + NADPH ⇌ 3alpha,7alpha,12beta-trihydroxy-5beta-cholanate + NADP(+)  (intracellular)
   KEGG R03495

149. reduced-riboflavin:NADP+ oxidoreductase, EC 1.5.1.30, 1.5.1.41
   2 H(+) + riboflavin + NADPH ⇌ H(+) + reduced riboflavin + NADP(+)  (intracellular)
   Genes: MetaCyc_GJ8D_669_MONOMER
   KEGG R05707

150. L-serine:NADP+ 3-oxidoreductase, EC 1.1.1.276
   2 H(+) + L-3-oxoalaninate + NADPH ⇌ NADP(+) + L-serine  (intracellular)
   Genes: MetaCyc_GJ8D_668_MONOMER
   KEGG R06126

151. RXN-14050
   1-pyrroline-3-hydroxy-5-carboxylate + NADP(+) + 2 H2O ⇌ NADPH + H(+) + 4-hydroxy-L-glutamate: C5H8NO5  (intracellular)
   Genes: MetaCyc_GJ8D_55_MONOMER

152. MNXR64079_i, EC 1.1.1.100
   H(+) + a cis,cis-delta17,29-3-oxo-C48:2-[acp] + NADPH ⇌ a cis,cis-delta17,29-3-hydroxyC48:2-[acp] + NADP(+)  (intracellular)
   Genes: MetaCyc_GJ8D_581_MONOMER

153. MNXR64035_i, EC 1.1.1.100
   H(+) + a cis-delta9-3-oxo-C28:1-[acp] + NADPH ⇌ a cis-delta9-3-hydroxyC28:1-[acp] + NADP(+)  (intracellular)
   Genes: MetaCyc_GJ8D_581_MONOMER

154. MNXR64021_i, EC 1.1.1.100
   H(+) + a cis-delta11-3-oxo-C30:1-[acp] + NADPH ⇌ a cis-delta11-3-hydroxyC30:1-[acp] + NADP(+)  (intracellular)
   Genes: MetaCyc_GJ8D_581_MONOMER

155. MNXR23882_i, EC 1.1.1.100
   H(+) + NADPH + a 3-oxo-palmitoyl-[acp] ⇌ an (R)-3-hydroxypalmitoyl-[acp] + NADP(+)  (intracellular)
   Genes: MetaCyc_GJ8D_581_MONOMER

156. MNXR20008_i, EC 4.2.1.59
   H2O + a trans hexadecenoyl-[acp] ⇌ an (R)-3-hydroxypalmitoyl-[acp]  (intracellular)

157. MNXR64043_i, EC 1.1.1.100
   H(+) + a cis-delta21-3-oxo-C40:1-[acp] + NADPH ⇌ a cis-delta21-3-hydroxyC40:1-[acp] + NADP(+)  (intracellular)
   Genes: MetaCyc_GJ8D_581_MONOMER

158. MNXR64012_i, EC 1.1.1.100
   H(+) + a cis-delta19-3-oxo-C38:1-[acp] + NADPH ⇌ a cis-delta19-3-hydroxyC38:1-[acp] + NADP(+)  (intracellular)
   Genes: MetaCyc_GJ8D_581_MONOMER

159. MNXR64031_i, EC 1.1.1.100
   H(+) + a cis,cis-delta13,25-3-oxo-C44:2-[acp] + NADPH ⇌ a cis,cis-delta13,25-3-hydroxyC44:2-[acp] + NADP(+)  (intracellular)
   Genes: MetaCyc_GJ8D_581_MONOMER

160. MNXR23892_i, EC 1.1.1.100
   H(+) + a 3-oxo-cis-vaccenoyl-[acp] + NADPH ⇌ a (R)-3-hydroxy-cis-vaccenoyl-[acp] + NADP(+)  (intracellular)
   Genes: MetaCyc_GJ8D_581_MONOMER

161. MNXR23893_i, EC 4.2.1.59
   a (R)-3-hydroxy-cis-vaccenoyl-[acp] ⇌ a cis-vaccen-2-enoyl-[acp] + H2O  (intracellular)

162. MNXR20965_i, EC 1.1.1.100
   H(+) + a 3-oxo-cis-Δ7-tetradecenoyl-[acp] + NADPH ⇌ a 3R-hydroxy cis Δ7-tetradecenoyl-[acp] + NADP(+)  (intracellular)
   Genes: MetaCyc_GJ8D_581_MONOMER

163. MNXR20966_i, EC 4.2.1.59
   a 3R-hydroxy cis Δ7-tetradecenoyl-[acp] ⇌ a trans-Δ3-cis-Δ7-tetradecenoyl-[acp] + H2O  (intracellular)

164. MNXR64085_i, EC 1.1.1.100
   H(+) + a cis,cis-delta11,29-3-oxo-C48:2-[acp] + NADPH ⇌ a cis,cis-delta11,29-3-hydroxy C48:2-[acp] + NADP(+)  (intracellular)
   Genes: MetaCyc_GJ8D_581_MONOMER

165. MNXR64074_i, EC 1.1.1.100
   H(+) + a cis,cis-delta21,39-3-oxo-C58:2-[acp] + NADPH ⇌ a cis,cis-delta21,39-3-hydroxyC58:2-[acp] + NADP(+)  (intracellular)
   Genes: MetaCyc_GJ8D_581_MONOMER

166. MNXR64040_i, EC 1.1.1.100
   H(+) + a cis,cis-delta7,19-3-oxo-C38:2-[acp] + NADPH ⇌ a cis,cis-delta7,19-3-hydroxyC38:2-[acp] + NADP(+)  (intracellular)
   Genes: MetaCyc_GJ8D_581_MONOMER

167. MNXR21510_i, EC 1.1.1.100
   H(+) + a 3-oxo-pimelyl-[acp] methyl ester + NADPH ⇌ a 3R-hydroxypimelyl-[acp] methyl ester + NADP(+)  (intracellular)
   Genes: MetaCyc_GJ8D_581_MONOMER

168. MNXR21511_i, EC 4.2.1.59
   a 3R-hydroxypimelyl-[acp] methyl ester ⇌ an enoylpimelyl-[acp] methyl ester + H2O  (intracellular)

169. MNXR64091_i, EC 1.1.1.100
   H(+) + a cis,cis-delta19,31-3-oxo-C50:2-[acp] + NADPH ⇌ a cis,cis-delta19,31-3-hydroxyC50:2-[acp] + NADP(+)  (intracellular)
   Genes: MetaCyc_GJ8D_581_MONOMER

170. MNXR24442_i, EC 1.1.1.100
   NADPH + a 3-oxo-behenoyl-[acp] ⇌ NADP(+) + a (R)-3-hydroxybehenoyl-[acp]  (intracellular)
   Genes: MetaCyc_GJ8D_581_MONOMER

171. MNXR64024_i, EC 1.1.1.100
   H(+) + a cis,cis-delta5,23-3-oxo-C42:2-[acp] + NADPH ⇌ a cis,cis-delta5,23-3-hydroxyC42:2-[acp] + NADP(+)  (intracellular)
   Genes: MetaCyc_GJ8D_581_MONOMER

172. MNXR17110_i, EC 1.-.-.-
   H(+) + GDP-4-dehydro-6-L-deoxygalactose + NADPH ⇌ GDP-beta-L-fucose(2-) + NADP(+)  (intracellular)
   Genes: MetaCyc_GJ8D_45_MONOMER

173. MNXR63752_i, EC 2.4.1.-
   H(+) + an XLFG xylogulcan + GDP(2-) ⇌ GDP-beta-L-fucose(2-) + an XLLG xylogulcan  (intracellular)
   Genes: MetaCyc_GJ8D_103_MONOMER

174. MNXR56643_i, EC 2.4.1.214
   H(+) + GDP-beta-L-fucose(2-) + N(4)-{N-acetyl-beta-D-glucosaminyl-(1->2)-alpha-D-mannosyl-(1->3)-[N-acetyl-beta-D-glucosaminyl-(1->2)-alpha-D-mannosyl-(1->6)]-beta-D-mannosyl-(1->4)-N-acetyl-beta-D-glucosaminyl-(1->4)-N-acetyl-beta-D-glucosaminyl}-L-asparagine ⇌ H(+) + GDP(2-) + N(4)-\{N-acetyl-beta-D-glucosaminyl-(1->2)-alpha-D-mannosyl-(1->3)-[N-acetyl-beta-D-glucosaminyl-(1->2)-alpha-D-mannosyl-(1->6)]-beta-D-mannosyl-(1->4)-N-acetyl-beta-D-glucosaminyl-(1->4)-[alpha-L-fucosyl-(1->3)]-N-acetyl-beta-D-glucosaminyl\}-L-asparagine zwitterion  (intracellular)
   Genes: MetaCyc_GJ8D_678_MONOMER or MetaCyc_GJ8D_1070_MONOMER

175. MNXR63988_i, EC 1.17.4.-
   H2O + dGDP + an oxidized NrdH glutaredoxin-like protein ⇌ GDP(2-) + a reduced NrdH glutaredoxin-like protein  (intracellular)

176. MNXR62119_i, EC 1.17.4.-
   CDP + an oxidized NrdH glutaredoxin-like protein ⇌ H2O + dCDP + a reduced NrdH glutaredoxin-like protein  (intracellular)

177. MNXR63986_i, EC 1.17.4.-
   UDP + a reduced NrdH glutaredoxin-like protein ⇌ H2O + dUDP + an oxidized NrdH glutaredoxin-like protein  (intracellular)

178. MNXR63987_i, EC 1.17.4.-
   H2O + dADP + an oxidized NrdH glutaredoxin-like protein ⇌ ADP + a reduced NrdH glutaredoxin-like protein  (intracellular)

179. MNXR55552_i, EC 2.7.6.5
   H(+) + guanosine 3',5'-bis(diphosphate) + AMP ⇌ ATP + GDP(2-)  (intracellular)
   Genes: MetaCyc_GJ8D_799_MONOMER

180. MNXR64017_i, EC 1.1.1.100
   H(+) + a cis,cis-delta15,33-3-oxo-C52:2-[acp] + NADPH ⇌ a cis,cis-delta15,33-3-hydroxy C52:2-[acp] + NADP(+)  (intracellular)
   Genes: MetaCyc_GJ8D_581_MONOMER

181. MNXR64080_i, EC 1.1.1.100
   H(+) + a cis-delta5-3-oxo-C24:1-[acp] + NADPH ⇌ a cis-delta5-3-hydroxyC24:1-[acp] + NADP(+)  (intracellular)
   Genes: MetaCyc_GJ8D_581_MONOMER

182. MNXR64056_i, EC 1.1.1.100
   H(+) + a cis,cis-delta7,25-3-oxo-C44:2-[acp] + NADPH ⇌ a cis,cis-delta7,25-3-hydroxyC44:2-[acp] + NADP(+)  (intracellular)
   Genes: MetaCyc_GJ8D_581_MONOMER

183. MNXR62742_i, EC 1.1.1.100
   H(+) + NADPH + a 3-oxo-docosapentaenoyl [acp] ⇌ NADP(+) + 3R-hydroxy-docosapentaenoyl [acp]  (intracellular)
   Genes: MetaCyc_GJ8D_581_MONOMER

184. MNXR20969_i, EC 1.1.1.100
   H(+) + a 3-oxo-cis-Δ9-hexadecenoyl-[acp] + NADPH ⇌ a 3R-hydroxy cis Δ9-hexadecenoyl-[acp] + NADP(+)  (intracellular)
   Genes: MetaCyc_GJ8D_581_MONOMER

185. MNXR20970_i, EC 4.2.1.59
   a 3R-hydroxy cis Δ9-hexadecenoyl-[acp] ⇌ a trans-Δ3-cis-Δ9-hexadecenoyl-[acp] + H2O  (intracellular)

186. MNXR23864_i, EC 1.1.1.100
   H(+) + NADPH + a 3-oxo-hexanoyl-[acp] ⇌ an (R)-3-hydroxyhexanoyl-[acp] + NADP(+)  (intracellular)
   Genes: MetaCyc_GJ8D_581_MONOMER

187. MNXR23865_i, EC 4.2.1.59
   H2O + a trans hex-2-enoyl-[acp] ⇌ an (R)-3-hydroxyhexanoyl-[acp]  (intracellular)

188. MNXR64086_i, EC 1.1.1.100
   H(+) + a cis-delta17-3-oxo-C36:1-[acp] + NADPH ⇌ a cis-delta17-3-hydroxyC36:1-[acp] + NADP(+)  (intracellular)
   Genes: MetaCyc_GJ8D_581_MONOMER

189. MNXR62733_i, EC 1.1.1.100
   H(+) + NADPH + 3-oxo-eicosatrienoyl-CoA ⇌ NADP(+) + 3-hydroxy-eicosatrienoyl-CoA  (intracellular)
   Genes: MetaCyc_GJ8D_581_MONOMER

190. MNXR23861_i, EC 1.1.1.100
   H(+) + NADPH + an acetoacetyl-[acp] ⇌ NADP(+) + a (R)-3-hydroxybutanoyl-[acp]  (intracellular)
   Genes: MetaCyc_GJ8D_581_MONOMER

191. MNXR20006_i, EC 4.2.1.59
   H2O + a crotonyl-[acp] ⇌ a (R)-3-hydroxybutanoyl-[acp]  (intracellular)

192. MNXR64075_i, EC 1.1.1.100
   H(+) + a cis,cis-delta11,23-3-oxo-C42:2-[acp] + NADPH ⇌ a cis,cis-delta11,23-3-hydroxyC42:2-[acp] + NADP(+)  (intracellular)
   Genes: MetaCyc_GJ8D_581_MONOMER

193. MNXR23874_i, EC 1.1.1.100
   H(+) + NADPH + a 3-oxo-dodecanoyl-[acp] ⇌ a (R)-3-hydroxydodecanoyl-[acp] + NADP(+)  (intracellular)
   Genes: MetaCyc_GJ8D_581_MONOMER

194. MNXR23875_i, EC 4.2.1.59
   H2O + a trans dodec-2-enoyl-[acp] ⇌ a (R)-3-hydroxydodecanoyl-[acp]  (intracellular)

195. MNXR64058_i, EC 1.1.1.100
   H(+) + a cis,cis-delta5,17-3-oxo-C36:2-[acp] + NADPH ⇌ a cis,cis-delta5,17-3-hydroxyC36:2[acp] + NADP(+)  (intracellular)
   Genes: MetaCyc_GJ8D_581_MONOMER

196. MNXR64025_i, EC 1.1.1.100
   H(+) + a cis,cis-delta17,35-3-oxo-C54:2-[acp] + NADPH ⇌ a cis,cis-delta17,35-3-hydroxyC54:2-[acp] + NADP(+)  (intracellular)
   Genes: MetaCyc_GJ8D_581_MONOMER

197. MNXR23871_i, EC 1.1.1.100
   H(+) + NADPH + a 3-oxo-decanoyl-[acp] ⇌ NADP(+) + an (R)-3-hydroxydecanoyl-[acp]  (intracellular)
   Genes: MetaCyc_GJ8D_581_MONOMER

198. MNXR20342_i, EC 4.2.1.59
   H2O + a trans-Δ2-decenoyl-[acp] ⇌ an (R)-3-hydroxydecanoyl-[acp]  (intracellular)

199. MNXR64037_i, EC 1.1.1.100
   H(+) + a cis,cis-delta9,21-3-oxo-C40:2-[acp] + NADPH ⇌ a cis,cis-delta9,21-3-hydroxyC40:2-[acp] + NADP(+)  (intracellular)
   Genes: MetaCyc_GJ8D_581_MONOMER

200. MNXR23868_i, EC 1.1.1.100
   H(+) + NADPH + a 3-oxo-octanoyl-[acp] ⇌ a (R)-3-hydroxyoctanoyl-[acp] + NADP(+)  (intracellular)
   Genes: MetaCyc_GJ8D_581_MONOMER

201. MNXR20007_i, EC 4.2.1.59
   H2O + a trans oct-2-enoyl-[acp] ⇌ a (R)-3-hydroxyoctanoyl-[acp]  (intracellular)

202. MNXR64011_i, EC 1.1.1.100
   H(+) + a cis,cis-delta13,31-3-oxo-C50:2-[acp] + NADPH ⇌ a cis,cis-delta13,31-3-hydroxy C50:2-[acp] + NADP(+)  (intracellular)
   Genes: MetaCyc_GJ8D_581_MONOMER

203. MNXR64052_i, EC 1.1.1.100
   H(+) + a cis-delta7-3-oxo-C26:1-[acp] + NADPH ⇌ a cis-delta7-3-hydroxyC26:1-[acp] + NADP(+)  (intracellular)
   Genes: MetaCyc_GJ8D_581_MONOMER

204. MNXR5632_i, EC 1.1.1.-, 1.1.1.42
   H(+) + oxalatosuccinate(3-) + NADPH ⇌ D-threo-isocitrate(3-) + NADP(+)  (intracellular)
   Genes: MetaCyc_GJ8D_28_MONOMER

205. MNXR444_i, EC 4.2.1.3
   H2O + cis-aconitate(3-) ⇌ D-threo-isocitrate(3-)  (intracellular)

206. RXN-14047
   citrate ⇌ D-threo-isocitrate(3-)  (intracellular)
   Genes: MetaCyc_GJ8D_803_MONOMER

207. MNXR3069_i, EC 1.1.1.42
   D-threo-isocitrate(3-) + NADP(+) ⇌ CO(2) + 2-oxoglutarate + NADPH  (intracellular)
   Genes: MetaCyc_GJ8D_28_MONOMER

208. MNXR9564_i, EC 1.14.11.34
   H(+) + N(omega)-hydroxyarginine + CO(2) + succinate(2-) ⇌ 2-oxoglutarate + dioxygen + L-argininium(1+)  (intracellular)

209. MNXR3068_i, EC 1.1.1.286, 1.1.1.41
   D-threo-isocitrate(3-) + NAD(+) ⇌ NADH(2-) + CO(2) + 2-oxoglutarate  (intracellular)
   Genes: MetaCyc_GJ8D_28_MONOMER

210. L-Lysine:2-oxoglutarate 6-aminotransferase, EC 2.6.1.36
   2-oxoglutarate + L-lysinium(1+) ⇌ allysine zwitterion + L-glutamate  (intracellular)
   KEGG R00457

211. MNXR35949_i, EC 3.4.19.9
   H2O + a glutathione-toxin conjugate ⇌ a [Cys-Gly]-S-conjugate + L-glutamate  (intracellular)
   Genes: MetaCyc_GJ8D_1114_MONOMER

212. acetone:carbon-dioxide ligase (AMP-forming), EC 6.4.1.6
   3 H(+) + AMP + acetoacetate + 2 phosphate ⇌ CO(2) + 2 H2O + ATP + acetone  (intracellular)
   Genes: MetaCyc_GJ8D_722_MONOMER
   KEGG R05735

213. R09094
   H(+) + formate ⇌ CO(2) + H2  (intracellular)
   Genes: MetaCyc_GJ8D_1041_MONOMER
   KEGG R09094

214. MNXR20389_i, EC 1.4.4.2
   glycine + a [glycine-cleavage complex H protein] N6-lipoyl-L-lysine ⇌ a [glycine-cleavage complex H protein] N6-aminomethyldihydrolipoyl-L-lysine + CO(2)  (intracellular)

215. MNXR36778_i, EC 2.3.1.179
   a 3-oxo-cis-vaccenoyl-[acp] + CO(2) + holo-[acyl-carrier protein] ⇌ a palmitoleoyl-[acp] + a malonyl-[acp]  (intracellular)

216. MNXR36837_i, EC 2.3.1.41
   CO(2) + a 3-oxoacyl-[acp] + holo-[acyl-carrier protein] ⇌ a 2,3,4-saturated fatty acyl-[acp] + a malonyl-[acp]  (intracellular)
   Genes: MetaCyc_GJ8D_210_MONOMER or MetaCyc_GJ8D_579_MONOMER

217. MNXR20330_i, EC 1.3.1.9
   H(+) + NADH(2-) + a trans-2-enoyl-[acyl-carrier protein] ⇌ a 2,3,4-saturated fatty acyl-[acp] + NAD(+)  (intracellular)

218. MNXR20331_i, EC 1.3.1.10
   H(+) + a trans-2-enoyl-[acyl-carrier protein] + NADPH ⇌ NADP(+) + a 2,3,4-saturated fatty acyl-[acp]  (intracellular)

219. MNXR64073_i, EC 1.1.1.100
   H(+) + a cis,cis-delta9,27-3-oxo-C46:2-[acp] + NADPH ⇌ a cis,cis-delta9,27-3-hydroxyC46:2-[acp] + NADP(+)  (intracellular)
   Genes: MetaCyc_GJ8D_581_MONOMER

220. MNXR64065_i, EC 1.1.1.100
   H(+) + a cis,cis-delta15,27-3-oxo-C46:2-[acp] + NADPH ⇌ a cis,cis-delta15,27-3-hydroxyC46:2-[acp] + NADP(+)  (intracellular)
   Genes: MetaCyc_GJ8D_581_MONOMER

221. MNXR64059_i, EC 1.1.1.100
   H(+) + a cis,cis-delta19,37-3-oxo-C56:2-[acp] + NADPH ⇌ a cis,cis-delta19,37-3-hydroxy-C56:2-[acp] + NADP(+)  (intracellular)
   Genes: MetaCyc_GJ8D_581_MONOMER

222. MNXR64051_i, EC 1.1.1.100
   H(+) + a cis-delta15-3-oxo-C34:1-[acp] + NADPH ⇌ a cis-delta15-3-hydroxyC34:1-[acp] + NADP(+)  (intracellular)
   Genes: MetaCyc_GJ8D_581_MONOMER

223. MNXR64039_i, EC 1.1.1.100
   H(+) + a cis-delta13-3-oxo-C32:1-[acp] + NADPH ⇌ a cis-delta13-3-hydroxyC32:1-[acp] + NADP(+)  (intracellular)
   Genes: MetaCyc_GJ8D_581_MONOMER

224. MNXR23888_i, EC 1.1.1.100
   H(+) + a 3-oxo-petroslinoyl-[acp] + NADPH ⇌ a (R)-3-hydroxypetroselinoyl-[acp] + NADP(+)  (intracellular)
   Genes: MetaCyc_GJ8D_581_MONOMER

225. MNXR21506_i, EC 1.1.1.100
   H(+) + a 3-oxo-glutaryl-[acp] methyl ester + NADPH ⇌ a 3R-hydroxyglutaryl-[acp] methyl ester + NADP(+)  (intracellular)
   Genes: MetaCyc_GJ8D_581_MONOMER

226. MNXR21507_i, EC 4.2.1.59
   a 3R-hydroxyglutaryl-[acp] methyl ester ⇌ an enoylglutaryl-[acp] methyl ester + H2O  (intracellular)

227. MNXR62989_i, EC 1.1.1.100
   H(+) + NADPH + 3-oxo-docosapentaenoyl-CoA ⇌ NADP(+) + 3-hydroxy-docosapentaenoyl-CoA  (intracellular)
   Genes: MetaCyc_GJ8D_581_MONOMER

228. MNXR19616_i, EC 1.1.1.100
   H(+) + NADPH + a 3-oxoacyl-[acp] ⇌ NADP(+) + a (3R)-3-hydroxyacyl-[acyl-carrier protein]  (intracellular)
   Genes: MetaCyc_GJ8D_581_MONOMER

229. MNXR19611_i, EC 4.2.1.59
   H2O + a trans-2-enoyl-[acyl-carrier protein] ⇌ a (3R)-3-hydroxyacyl-[acyl-carrier protein]  (intracellular)

230. RXN-14014
   (S)-2,3,4,5-tetrahydrodipicolinate(2-) + NADP(+) + H2O ⇌ (4S)-4-hydroxy-2,3,4,5-tetrahydro-(2S)-dipicolinate + NADPH + H(+)  (intracellular)
   Genes: MetaCyc_GJ8D_530_MONOMER

231. MNXR3146_i, EC 1.1.1.86
   H(+) + (S)-2-hydroxy-2-ethyl-3-oxobutanoate + NADPH ⇌ (2R,3R)-2,3-dihydroxy-3-methylpentanoate + NADP(+)  (intracellular)
   Genes: MetaCyc_GJ8D_338_MONOMER

232. 5,6,7,8-tetrahydropteridine:NADP+ oxidoreductase, EC 1.5.1.34
   H(+) + 6,7-dihydropteridine + NADPH ⇌ 5,6,7,8-tetrahydropteridine + NADP(+)  (intracellular)
   Genes: MetaCyc_GJ8D_972_MONOMER
   KEGG R07355

233. MNXR20718_i, EC 1.-.-.-
   an oxidized nitroaromatic compound + NADPH ⇌ a reduced nitroaromatic compound + NADP(+)  (intracellular)
   Genes: MetaCyc_GJ8D_972_MONOMER

234. hydrogen:NAD+, ferredoxin oxidoreductase, EC 1.12.1.4
   5 H(+) + NADH(2-) + 2 reduced ferredoxin ⇌ 2 oxidized ferredoxin + NAD(+) + 2 H2  (intracellular)
   Genes: MetaCyc_GJ8D_657_MONOMER or MetaCyc_GJ8D_658_MONOMER or MetaCyc_GJ8D_659_MONOMER or MetaCyc_GJ8D_660_MONOMER
   KEGG R09508

235. hydrogen:ferredoxin oxidoreductase, EC 1.12.7.2, 1.12.99.-
   2 H(+) + reduced ferredoxin ⇌ oxidized ferredoxin + H2  (intracellular)
   Genes: MetaCyc_GJ8D_657_MONOMER or MetaCyc_GJ8D_658_MONOMER or MetaCyc_GJ8D_659_MONOMER or MetaCyc_GJ8D_660_MONOMER
   KEGG R00019

236. MNXR20535_i, EC 1.1.1.67
   H(+) + NADH(2-) + keto-D-fructose ⇌ D-mannitol + NAD(+)  (intracellular)
   Genes: MetaCyc_GJ8D_1100_MONOMER

237. mannitol:NAD+ 1-oxidoreductase, EC 1.1.1.255
   H(+) + NADH(2-) + D-mannopyranose ⇌ D-mannitol + NAD(+)  (intracellular)
   Genes: MetaCyc_GJ8D_1100_MONOMER
   KEGG R07135

238. MNXR23091_i, EC 1.2.1.-
   2 H2O + L-1-piperideine-6-carboxylate + NAD(+) ⇌ H(+) + NADH(2-) + L-2-aminoadipate  (intracellular)
   Genes: MetaCyc_GJ8D_55_MONOMER

239. MNXR22349_i
   NADH(2-) + H2O ⇌ (6R)-6beta-hydroxy-1,4,5,6-tetrahydronicotinamide adenine dinucleotide  (intracellular)

240. MNXR22348_i
   NADH(2-) + H2O ⇌ (6S)-6beta-hydroxy-1,4,5,6-tetrahydronicotinamide adenine dinucleotide  (intracellular)

241. MNXR5767_i, EC 1.1.1.-, 1.1.1.41
   H(+) + NADH(2-) + oxalatosuccinate(3-) ⇌ D-threo-isocitrate(3-) + NAD(+)  (intracellular)
   Genes: MetaCyc_GJ8D_28_MONOMER

242. MNXR26379_i, EC 1.17.1.4
   2 H(+) + NADH(2-) + urate ⇌ 9H-xanthine + H2O + NAD(+)  (intracellular)

243. MNXR47463_i, EC 2.3.1.41
   CO(2) + an acetoacetyl-[acp] + holo-[acyl-carrier protein] ⇌ acetyl-[acyl-carrier protein] + a malonyl-[acp]  (intracellular)
   Genes: MetaCyc_GJ8D_210_MONOMER or MetaCyc_GJ8D_579_MONOMER

244. MNXR37414_i, EC 2.3.1.47
   H(+) + a pimelyl-[acp] + L-alanine zwitterion ⇌ 8-amino-7-oxononanoic acid zwitterion + CO(2) + holo-[acyl-carrier protein]  (intracellular)
   Genes: MetaCyc_GJ8D_619_MONOMER

245. MNXR63219_i
   H(+) + a 2(R)-hydroperoxy fatty acid ⇌ CO(2) + H2O + fatty aldehyde  (intracellular)

246. MNXR22215_i
   2 Fe(2+) + 2 dioxygen ⇌ 2 Fe(3+) + 2 superoxide  (intracellular)

247. MNXR62621_i
   H(+) + Fe(2+) + hydrogen peroxide ⇌ Fe(3+) + H2O + hydroxyl  (intracellular)

248. MNXR62372_i
   H(+) + 8-oxo-dGTP ⇌ dGTP(3-) + hydroxyl  (intracellular)

249. MNXR62371_i
   H(+) + 8-oxo-GTP ⇌ GTP + hydroxyl  (intracellular)

250. superoxide:superoxide oxidoreductase, EC 1.15.1.1
   2 H(+) + 2 superoxide ⇌ hydrogen peroxide + dioxygen  (intracellular)
   Genes: MetaCyc_GJ8D_1059_MONOMER
   KEGG R00275

251. MNXR22261_i, EC 1.4.3.19
   H(+) + 2-iminoacetate + hydrogen peroxide ⇌ glycine + dioxygen  (intracellular)

252. MNXR57541_i, EC 2.1.1.221
   H(+) + S-adenosyl-L-homocysteine + N1-methylguanine9 in tRNA ⇌ guanine9 in tRNA + S-adenosyl-L-methionine  (intracellular)
   Genes: MetaCyc_GJ8D_1146_MONOMER

253. MNXR57540_i, EC 2.1.1.228
   H(+) + S-adenosyl-L-homocysteine + N1-methylguanine37 in tRNA ⇌ guanine37 in tRNA + S-adenosyl-L-methionine  (intracellular)
   Genes: MetaCyc_GJ8D_1146_MONOMER

254. MNXR49698_i, EC 2.1.1.-
   S-adenosyl-L-homocysteine + a methylated methyl acceptor ⇌ S-adenosyl-L-methionine + a demethylated methyl acceptor  (intracellular)

255. MNXR1632_i, EC 2.1.1.64
   H(+) + S-adenosyl-L-homocysteine + ubiquinol-8 ⇌ S-adenosyl-L-methionine + 3-demethylubiquinol-8  (intracellular)

256. MNXR710_i, EC 2.1.1.163
   H(+) + S-adenosyl-L-homocysteine + menaquinol-8 ⇌ S-adenosyl-L-methionine + 2-demethylmenaquinol-8  (intracellular)
   Genes: MetaCyc_GJ8D_1504_MONOMER

257. MNXR19361_i, EC 2.1.1.77
   H(+) + S-adenosyl-L-homocysteine + a protein L-β-isoaspartate α-methyl ester ⇌ S-adenosyl-L-methionine + a [protein]-L-β-isoaspartate  (intracellular)
   Genes: MetaCyc_GJ8D_1086_MONOMER

258. S-adenosyl-L-methionine:fluoride adenosyltransferase, EC 2.5.1.63
   5'-deoxy-5'-fluoroadenosine + L-methionine zwitterion ⇌ S-adenosyl-L-methionine + fluoride  (intracellular)
   Genes: MetaCyc_GJ8D_734_MONOMER
   KEGG R09637

259. S-Adenosyl-L-methionine:unsaturated-phospholipid methyltransferase (cyclizing), EC 2.1.1.79
   H(+) + S-adenosyl-L-homocysteine + a phospholipid cyclopropane fatty acid ⇌ a phospholipid olefinic fatty acid + S-adenosyl-L-methionine  (intracellular)
   Genes: MetaCyc_GJ8D_1032_MONOMER
   KEGG R03411

260. MNXR24120_i, EC 2.4.99.17
   2 H(+) + an epoxyqueuosine34 in tRNA + adenine + L-methionine zwitterion ⇌ a 7-aminomethyl-7-deazaguanosine34 in tRNA + S-adenosyl-L-methionine  (intracellular)
   Genes: MetaCyc_GJ8D_395_MONOMER

261. MNXR63854_i, EC 2.4.2.29
   7-ammoniomethyl-7-deazaguanine + a guanine34 in tRNA ⇌ a 7-aminomethyl-7-deazaguanosine34 in tRNA + guanine  (intracellular)
   Genes: MetaCyc_GJ8D_289_MONOMER

262. MNXR24172_i, EC 3.2.2.1
   H2O + guanosine ⇌ aldehydo-D-ribose + guanine  (intracellular)

263. MNXR6175_i, EC 3.2.2.3
   H2O + uridine ⇌ uracil + aldehydo-D-ribose  (intracellular)

264. MNXR20082_i, EC 3.2.2.7
   H2O + adenosine ⇌ adenine + aldehydo-D-ribose  (intracellular)

265. MNXR5507_i, EC 3.2.2.-
   H2O + cytidine ⇌ aldehydo-D-ribose + cytosine  (intracellular)

266. MNXR24255_i
   beta-D-ribose ⇌ aldehydo-D-ribose  (intracellular)

267. MNXR21687_i, EC 2.4.2.1
   5'-deoxy-5'-fluoroadenosine + phosphate ⇌ 5-fluoro-5-deoxy-D-ribose-1-phosphate + adenine  (intracellular)
   Genes: MetaCyc_GJ8D_1175_MONOMER or MetaCyc_GJ8D_1548_MONOMER

268. MNXR21667_i, EC 2.4.2.1
   5'-chloro-5'-deoxyadenosine + phosphate ⇌ 5-chloro-5-deoxyribose 1-phosphate + adenine  (intracellular)
   Genes: MetaCyc_GJ8D_1175_MONOMER or MetaCyc_GJ8D_1548_MONOMER

269. MNXR24137_i, EC 3.2.2.27
   uracil + an AP(apurinic or apyrimidinic) site created by glycosylic bond cleavage ⇌ a DNA with uracil  (intracellular)
   Genes: MetaCyc_GJ8D_1350_MONOMER

270. MNXR24017_i, EC 2.7.7.73
   diphosphate(3-) + a carboxy-adenylated-[ThiS sulfur-carrier protein] ⇌ a ThiS sulfur-carrier protein + ATP  (intracellular)

271. MNXR24802_i, EC 2.8.1.10
   2-iminoacetate + 1-deoxy-D-xylulose 5-phosphate(2-) + a thiocarboxy-adenylated-[ThiS-Protein] ⇌ a ThiS sulfur-carrier protein + 2 H2O + (R,Z)- 2-(2-carboxy-4-methylthiazol-5(2H)-ylidene)ethyl phosphate  (intracellular)

272. MNXR20243_i, EC 2.5.1.-
   O-phosphonato-L-homoserine(2-) + L-cysteine zwitterion ⇌ L-cystathionine dizwitterion + phosphate  (intracellular)
   Genes: MetaCyc_GJ8D_115_MONOMER

273. MNXR63596_i, EC 1.8.4.11
   thioredoxin + a protein-L-methionine-(S)-S-oxide ⇌ thioredoxin disulfide + H2O + L-methionine zwitterion  (intracellular)
   Genes: MetaCyc_GJ8D_232_MONOMER

274. MNXR61744_i, EC 3.4.11.18
   H2O + a protein with N-terminal methionine ⇌ L-methionine zwitterion + a peptide  (intracellular)
   Genes: MetaCyc_GJ8D_1304_MONOMER

275. MNXR61474_i, EC 1.8.4.12
   thioredoxin + a protein-L-methionine-(R)-S-oxide ⇌ thioredoxin disulfide + H2O + L-methionine zwitterion  (intracellular)
   Genes: MetaCyc_GJ8D_232_MONOMER

276. MNXR64198_i
   thioredoxin ⇌ thioredoxin disulfide + 2 e(-)  (intracellular)

277. 2'-Deoxyribonucleoside diphosphate:oxidized-thioredoxin 2'-oxidoreductase, EC 1.17.4.1
   thioredoxin + ribonucleoside diphosphate ⇌ thioredoxin disulfide + H2O + 2'-deoxyribonucleoside diphosphate  (intracellular)
   Genes: MetaCyc_GJ8D_705_MONOMER or MetaCyc_GJ8D_1085_MONOMER
   KEGG R04294

278. MNXR63936_i, EC 1.-.-.-
   thioredoxin + biotinate sulfoxide ⇌ thioredoxin disulfide + H2O + biotin  (intracellular)
   Genes: MetaCyc_GJ8D_1041_MONOMER

279. MNXR20176_i, EC 6.3.4.15
   a biotinylated [BCCP monomer] + diphosphate(3-) + AMP ⇌ a [biotin-carboxyl-carrier protein monomer] + ATP + biotin  (intracellular)
   Genes: MetaCyc_GJ8D_1137_MONOMER

280. Biotin:apo-[propionyl-CoA:carbon-dioxide ligase (ADP-forming)], EC 6.3.4.10
   diphosphate(3-) + AMP + [propionyl-CoA:carbon-dioxide ligase (ADP-forming)] ⇌ apo-[propionyl-CoA:carbon-dioxide ligase (ADP-forming)] + ATP + biotin  (intracellular)
   Genes: MetaCyc_GJ8D_1137_MONOMER
   KEGG R04582

281. Biotin:apo[methylmalonyl-CoA:pyruvate carboxyltransferase] ligase (AMP-forming), EC 6.3.4.11, 6.3.4.9
   ATP + biotin + a calmodulin L-lysine ⇌ diphosphate(3-) + AMP + [3-methylcrotonoyl-CoA:carbon-dioxide ligase(ADP-forming)]  (intracellular)
   Genes: MetaCyc_GJ8D_1137_MONOMER
   KEGG R04563, R04604

282. MNXR63392_i, EC 2.5.1.-
   Dimethylallyl diphosphate + 3-methyl-1-(2,4,6-trihydroxyphenyl)butan-1-one ⇌ H(+) + 4-prenylphlorisovalerophenone + diphosphate(3-)  (intracellular)
   Genes: MetaCyc_GJ8D_1399_MONOMER

283. MNXR63391_i, EC 2.5.1.-
   diphosphate(3-) + diprenylphlorisovalerophenone ⇌ 4-prenylphlorisovalerophenone + Dimethylallyl diphosphate  (intracellular)
   Genes: MetaCyc_GJ8D_1399_MONOMER

284. MNXR63394_i, EC 2.5.1.-
   diphosphate(3-) + diprenylphlorisobutyrophenone ⇌ 4-prenylphlorisobutyrophenone + Dimethylallyl diphosphate  (intracellular)
   Genes: MetaCyc_GJ8D_1399_MONOMER

285. MNXR63935_i, EC 2.5.1.75
   Dimethylallyl diphosphate + polynucleotide ⇌ diphosphate(3-) + a tRNA containing N6-dimethylallyladenosine  (intracellular)
   Genes: MetaCyc_GJ8D_1429_MONOMER

286. CTP:N-acylneuraminate cytidylyltransferase, EC 2.7.7.43
   diphosphate(3-) + CMP-N-acyl-beta-neuraminate ⇌ N-acylneuraminate + CTP(3-)  (intracellular)
   Genes: MetaCyc_GJ8D_332_MONOMER or MetaCyc_GJ8D_333_MONOMER
   KEGG R02599

287. MNXR63849_i, EC 2.7.7.43
   H(+) + diphosphate(3-) + CMP-N-acetyl-beta-neuraminate ⇌ CTP(3-) + N-acetylneuraminate  (intracellular)
   Genes: MetaCyc_GJ8D_332_MONOMER or MetaCyc_GJ8D_333_MONOMER

288. MNXR62044_i, EC 2.5.1.56
   H2O + N-acetyl-alpha-D-mannosamine + phosphoenolpyruvate ⇌ phosphate + N-acetylneuraminate  (intracellular)
   Genes: MetaCyc_GJ8D_185_MONOMER

289. MNXR61700_i, EC 3.2.1.18
   H2O + a sialyloligosaccharide ⇌ an oligosaccharide + N-acetylneuraminate  (intracellular)
   Genes: MetaCyc_GJ8D_600_MONOMER

290. MNXR63932_i, EC 2.7.7.41
   H(+) + a 1,2-diacylglycerol-3-phosphate + CTP(3-) ⇌ diphosphate(3-) + a CDP-2,3,4-saturated-diacylglycerol  (intracellular)
   Genes: MetaCyc_GJ8D_223_MONOMER